De Novo Triacylglycerol Biosynthesis TG(20:0/20:2(11Z,14Z)/18:4(6Z,9Z,12Z,15Z)) (SMP0033805, PW034707)

Organism: Homo sapiens
Category: Metabolic

Summary:
A triglyceride (TG, triacylglycerol, TAG, or triacylglyceride) is an ester derived from glycerol and three fatty acids. Triglycerides are the main constituents of body fat in humans and other animals, as well as vegetable fat. They are also present in the blood to enable the bidirectional transference of adipose fat and blood glucose from the liver, and are a major component of human skin oils. (Wikipedia) De novo biosynthesis of triglycerides is also known as the phosphatidic acid pathway, and it is mainly associated with the liver and adipose tissue. All membrane-localized enzymes are coloured dark green in the image. First, dihydroxyacetone phosphate (or glycerone phosphate) from glycolysis is used by the cytosolic enzyme glycerol-3-phosphate dehydrogenase [NAD(+)] to synthesize sn-glycerol 3-phosphate. Second, the mitochondrial outer membrane enzyme glycerol-3-phosphate acyltransferase esterifies an acyl-group to the sn-1 position of sn-glycerol 3-phosphate to form 1-acyl-sn-glycerol 3-phosphate (lysophosphatidic acid or LPA). The next three steps are localized to the endoplasmic reticulum membrane. The enzyme 1-acyl-sn-glycerol-3-phosphate acyltransferase converts LPA into phosphatidic acid (1,2-diacyl-sn-glycerol 3-phosphate) by esterifying an acyl-group to the sn-2 position of the glycerol backbone. Next, magnesium-dependent phosphatidate phosphatase catalyzes the conversion of phosphatidic acid into diacylglycerol. Last, the enzyme diacylglycerol O-acyltransferase synthesizes triacylglycerol from diacylglycerol and a fatty acyl-CoA.

Proteins:
Glycerol-3-phosphate acyltransferase 1, mitochondrial (GPAM, Q9HCL2); Glycerol-3-phosphate dehydrogenase [NAD(+)], cytoplasmic (GPD1, P21695); 1-acyl-sn-glycerol-3-phosphate acyltransferase alpha (AGPAT1, Q99943); Diacylglycerol O-acyltransferase 1 (DGAT1, O75907); Phosphatidate phosphatase LPIN1 (LPIN1, Q14693)

Metabolites:
Coenzyme A; DG(20:0/20:2(11Z,14Z)/0:0); Dihydroxyacetone phosphate; Eicosadienoyl-CoA; Eicosanoyl-CoA; Glycerol 3-phosphate; Hydrogen Ion; LPA(20:0/0:0); NAD; NADH; PA(20:0/20:2(11Z,14Z)); Phosphate; Stearidonoyl-CoA; TG(20:0/20:2(11Z,14Z)/18:4(6Z,9Z,12Z,15Z)); Water

Steps:
1. NADH + Dihydroxyacetone phosphate + Hydrogen Ion => NAD + Glycerol 3-phosphate; enzyme: Glycerol-3-phosphate dehydrogenase [NAD(+)], cytoplasmic (GPD1)
2. Eicosanoyl-CoA + Glycerol 3-phosphate => Coenzyme A + LPA(20:0/0:0); enzyme: Glycerol-3-phosphate acyltransferase 1, mitochondrial (GPAM)
3. LPA(20:0/0:0) + Eicosadienoyl-CoA => Coenzyme A + PA(20:0/20:2(11Z,14Z)); enzyme: 1-acyl-sn-glycerol-3-phosphate acyltransferase alpha (AGPAT1)
4. Water + PA(20:0/20:2(11Z,14Z)) => DG(20:0/20:2(11Z,14Z)/0:0) + Phosphate; enzyme: Phosphatidate phosphatase LPIN1 (LPIN1)
5. DG(20:0/20:2(11Z,14Z)/0:0) + Stearidonoyl-CoA => TG(20:0/20:2(11Z,14Z)/18:4(6Z,9Z,12Z,15Z)) + Coenzyme A; enzyme: Diacylglycerol O-acyltransferase 1 (DGAT1)

Linked pathways:
Glycolysis via Dihydroxyacetone phosphate

References:
PMID 18238778, PMID 21873652, PMID 16214399, PMID 8944226, PMID 24549054, PMID 7772607, PMID 14702039, PMID 17974005